Mycolic acid biosynthesis - Stutzerimonas stutzeri 28a24
KEGG pathway pstt00074
Organism: Stutzerimonas stutzeri 28a24 (Prokaryotes > Bacteria > other Gammaproteobacteria > Stutzerimonas)
Genes are placed on KEGG's reference pathway by orthology. The organism may not use every step.
Only part of this genome's gene assignments is listed here.
Class: Metabolism > Lipid metabolism

Mycolic acids are alpha-alkyl, beta-hydroxy long-chain fatty acids, which are essential components of the cell walls of mycobacteria and related bacteria such as Nocardia and Rhodococcus. The structures of mycolic acids are composed of a meromycolic chain and an alpha-branch. Functional groups and carbon chain lengths vary depending on the genus, species and strain levels of bacteria. Corynebacteria also synthesize mycolic acids, called corynomycolic acids, which are shorter and less modified than mycobacterial mycolic acids. In mycobacteria, the biosynthetic pathway starts with de novo synthesis and elongation of fatty acids by FAS I and FAS II, respectively. FAS II products undergo further elongation, desaturation and modification to produce meromycolic acids, while carboxylation of very-long-chain acyl-CoA further elongated by FAS I yields carboxyacyl-CoA (alpha-branch). Mycolic beta-ketoester formed by condensation of the activated meromycolic chain and the carboxylated acyl chain, upon reduction, leads to the mature mycolate, TMM (trehalose monomycolate). Mycolyltransferase (Ag85) then catalyzes the transfer of a mycolate from TMM to the cell wall arabinogalactan and to other TMMs to form mAGP and TDM (trehalose dimycolate), respectively.

Reactions
Malonyl-CoA + Acyl-carrier protein => Malonyl-[acyl-carrier protein]. Malonyl-CoA + Acyl-carrier protein <=> CoA + Malonyl-[acyl-carrier protein] (R01626, EC 2.3.1.39). Catalysed by [acyl-carrier-protein] S-malonyltransferase: CH92_06885.
Apo-[acyl-carrier protein] => Acyl-carrier protein. CoA + Apo-[acyl-carrier protein] <=> Adenosine 3',5'-bisphosphate + Acyl-carrier protein (R01625, EC 2.7.8.7). Catalysed by enterobactin synthetase component D / holo-[acyl-carrier protein] synthase: CH92_14580.
